One subsystem of 83332.12 (emmamglass/ProbioticsAndWomensHealth), a genome-scale metabolic model of Mycobacterium tuberculosis H37Rv: 13 reactions and 18 genes.
The model file names no subsystems; reactions are grouped by the subsystem or pathway that their identifiers have in BiGG, VMH, KEGG or MetaCyc, so a group may be only a fragment of its pathway.
The model names genes by KEGG entries, such as mtu:Rv1820. These are probably homologs, not this organism's own genes.

- 2 Pyruvate + H+ => ALCTT + CO2 in the cytosol. Acetolactate Synthase (EC 2.2.1.6), encoded by mthn:4412656_02144 or mtu:Rv3509c or mtu:Rv3470c or mtu:Rv3003c or mtu:Rv3002c or mtu:Rv1820.
- NADPH + H+ + ALCTT <=> NADP + 2,3-Dihydroxy-isovalerate in the cytosol. 2,3-Dihydroxy-3-Methylbutanoate:Nadp+ Oxidoreductase (Isomerizing) (EC 1.1.1.86), encoded by mtc:MT3081.
- 2,3-Dihydroxy-isovalerate => H2O + 3-Methyl-2-oxobutanoate in the cytosol. 2,3-Dihydroxy-3-methylbutanoate hydro-lyase (EC 4.2.1.9), encoded by mtu:Rv0189c.
- H2O + 3-Methyl-2-oxobutanoate + 5-10-Methylenetetrahydrofolate <=> Tetrahydrofolate + 2-Dehydropantoate in the cytosol. 3-CH3-2-OXOBUTANOATE-OH-CH3-XFER-RXN (EC 2.1.2.11), encoded by mtn:ERDMAN_2445.
- Pantoate + NADP <=> 2-Dehydropantoate + NADPH + H+ in the cytosol. (R)-Pantoate:NADP+ 2-oxidoreductase (EC 1.1.1.169), encoded by mnv:MNVI_36400 or mtv:RVBD_2573.
- Pantetheine + ATP <=> Phosphopantetheine + ADP + H+ in the cytosol. ATP:pantothenate 4'-phosphotransferase (EC 2.7.1.33, 2.7.1.34), encoded by mtu:Rv3600c or mtl:CCDC5180_1000.
- ATP + Phosphopantetheine => Dephospho-CoA + PPi in the cytosol. Pantetheine-Phosphate Adenylyltransferase (EC 2.7.7.3), encoded by mtu:Rv2965c.
- ATP + Dephospho-CoA => ADP + CoA + H+ in the cytosol. Dephospho-Coa Kinase (EC 2.7.1.24), encoded by mtu:Rv1631.
- PAN + ATP <=> ADP + H+ + 4-phosphopantothenate in the cytosol. ATP:pantothenate 4'-phosphotransferase (EC 2.7.1.33), encoded by mtu:Rv3600c or mtl:CCDC5180_1000.
- 4-phosphopantothenate + CTP + L-Cysteine => CMP + PPi + 2 H+ + (R)-4'-Phosphopantothenoyl-L-cysteine in the cytosol. (R)-4'-Phosphopantothenate:L-Cysteine Ligase (EC 6.3.2.5), encoded by brc:BCCGELA001_00345 or mtu:Rv1391.
- (R)-4'-Phosphopantothenoyl-L-cysteine + H+ => Phosphopantetheine + CO2 in the cytosol. N-[(R)-4'-Phosphopantothenoyl]-L-cysteine carboxy-lyase (EC 4.1.1.36), encoded by brc:BCCGELA001_00345 or mtu:Rv1391.
- N-Pantothenoylcysteine + ATP <=> ADP + H+ + (R)-4'-Phosphopantothenoyl-L-cysteine in the cytosol. ATP:pantothenate 4'-phosphotransferase (EC 2.7.1.33), encoded by mtu:Rv3600c or mtl:CCDC5180_1000.
- apo-ACP + CoA <=> Adenosine 3-5-bisphosphate + ACP in the cytosol. CoA:apo-[acyl-carrier-protein] pantetheinephosphotransferase (EC 2.7.8.-, 2.7.8.7), encoded by mtu:Rv2523c.

Subsystem: Pantothenate and CoA biosynthesis